De Novo Triacylglycerol Biosynthesis TG(20:0/22:4(7Z,10Z,13Z,16Z)/20:4(8Z,11Z,14Z,17Z)) (SMP0169211, PW170880)

Organism: Rattus norvegicus
Category: Metabolite Pathway / Metabolic
Propagated by homology from SMP0019313

Summary:
A triglyceride (TG, triacylglycerol, TAG, or triacylglyceride) is an ester derived from glycerol and three fatty acids. Triglycerides are the main constituents of body fat in humans and other animals, as well as vegetable fat. They are also present in the blood to enable the bidirectional transference of adipose fat and blood glucose from the liver, and are a major component of human skin oils. (Wikipedia) De novo biosynthesis of triglycerides is also known as the phosphatidic acid pathway, and it is mainly associated with the liver and adipose tissue. All membrane-localized enzymes are coloured dark green in the image. First, dihydroxyacetone phosphate (or glycerone phosphate) from glycolysis is used by the cytosolic enzyme glycerol-3-phosphate dehydrogenase [NAD(+)] to synthesize sn-glycerol 3-phosphate. Second, the mitochondrial outer membrane enzyme glycerol-3-phosphate acyltransferase esterifies an acyl-group to the sn-1 position of sn-glycerol 3-phosphate to form 1-acyl-sn-glycerol 3-phosphate (lysophosphatidic acid or LPA). The next three steps are localized to the endoplasmic reticulum membrane. The enzyme 1-acyl-sn-glycerol-3-phosphate acyltransferase converts LPA into phosphatidic acid (1,2-diacyl-sn-glycerol 3-phosphate) by esterifying an acyl-group to the sn-2 position of the glycerol backbone. Next, magnesium-dependent phosphatidate phosphatase catalyzes the conversion of phosphatidic acid into diacylglycerol. Last, the enzyme diacylglycerol O-acyltransferase synthesizes triacylglycerol from diacylglycerol and a fatty acyl-CoA.

Reactions among these elements:
1. Dihydroxyacetone phosphate + NADH => Glycerol 3-phosphate + NAD; enzyme: Glycerol-3-phosphate dehydrogenase [NAD(+)], cytoplasmic
2. Eicosanoyl-CoA + Glycerol 3-phosphate => Coenzyme A + LysoPA(20:0/0:0); enzyme: Glycerol-3-phosphate acyltransferase (Gpat2)
3. LysoPA(20:0/0:0) + Adrenoyl-CoA => Coenzyme A + PA(20:0/22:4(7Z,10Z,13Z,16Z)); enzyme: 1-Acyl-sn-glycerol-3-phosphate acyltransferase
4. PA(20:0/22:4(7Z,10Z,13Z,16Z)) + Water => DG(20:0/22:4(7Z,10Z,13Z,16Z)/0:0) + Phosphate; enzyme: Phosphatidate phosphatase
5. DG(20:0/22:4(7Z,10Z,13Z,16Z)/0:0) + Eicosatetraenoyl-CoA => TG(20:0/22:4(7Z,10Z,13Z,16Z)/20:4(8Z,11Z,14Z,17Z)) + Coenzyme A; enzyme: Diacylglycerol O-acyltransferase

Proteins:
Glycerol-3-phosphate dehydrogenase [NAD(+)], cytoplasmic (Gpd1, Q5I0F4)

Metabolites:
Adrenoyl-CoA; Coenzyme A; DG(20:0/22:4(7Z,10Z,13Z,16Z)/0:0); Dihydroxyacetone phosphate; Eicosanoyl-CoA; Eicosatetraenoyl-CoA; Glycerol 3-phosphate; Hydrogen Ion; LysoPA(20:0/0:0); NAD; NADH; PA(20:0/22:4(7Z,10Z,13Z,16Z)); Phosphate; TG(20:0/22:4(7Z,10Z,13Z,16Z)/20:4(8Z,11Z,14Z,17Z)); Water

References:
PMID 15057822, PMID 22673903